Purine metabolism in Lactiplantibacillus plantarum CMPG5300
Subsystem of Lactobacillus plantarum CMPG5300 (Tjmoutinho/Lactobacillus), a genome-scale metabolic model of Lactiplantibacillus plantarum CMPG5300. It holds 46 reactions and 42 genes.
The model file names no subsystems; reactions are grouped by the subsystem or pathway that their identifiers have in BiGG, VMH, KEGG or MetaCyc, so a group may be only a fragment of its pathway.

1. ATP phosphohydrolase (protein-secreting) (rxn00062_c), EC 3.6.1.15, 3.6.1.3, 3.6.1.5
   H2O + ATP -> ADP + Phosphate + H+  (cytosol)
   Genes: 1304889_._3_._peg_._387 or 1304889_._3_._peg_._735

2. ATP:adenylylsulfate 3'-phosphotransferase (rxn00361_c), EC 2.7.1.25
   ATP + APS <-> ADP + 3-phosphoadenylylsulfate + H+  (cytosol)
   Genes: 1304889_._3_._peg_._1200

3. guanosine-3',5'-bis(diphosphate) 3'-diphosphohydrolase (rxn00242_c), EC 3.1.7.2
   H2O + Guanosine 3',5'-bis(diphosphate) -> PPi + GDP  (cytosol)
   Genes: 1304889_._3_._peg_._1744

4. ATP:AMP phosphotransferase (rxn00097_c), EC 2.7.4.3
   ATP + AMP + H+ <-> 2 ADP  (cytosol)
   Genes: 1304889_._3_._peg_._871

5. 2'-Deoxyguanosine 5'-triphosphate:oxydized-thioredoxin 2'-oxidoreductase (rxn05234_c), EC 1.17.4.2
   GTP + trdrd -> H2O + dGTP + trdox  (cytosol)
   Genes: 1304889_._3_._peg_._2520

6. ATP:dGDP phosphotransferase (rxn01353_c), EC 2.7.4.6
   ATP + dGDP <-> ADP + dGTP  (cytosol)
   Genes: 1304889_._3_._peg_._214

7. ATP:deoxyguanosine 5'-phosphotransferase (rxn01444_c), EC 2.7.1.113
   ATP + Deoxyguanosine <-> ADP + H+ + dGMP  (cytosol)
   Genes: ((1304889_._3_._peg_._1160 or 1304889_._3_._peg_._836) and (1304889_._3_._peg_._1160 or 1304889_._3_._peg_._836)) or (1304889_._3_._peg_._1160 or 1304889_._3_._peg_._836)

8. ATP:(d)GMP phosphotransferase (rxn01509_c), EC 2.7.4.12, 2.7.4.8
   ATP + H+ + dGMP <-> ADP + dGDP  (cytosol)
   Genes: 1304889_._3_._peg_._1412 or 1304889_._3_._peg_._1412

9. Adenosine ribohydrolase (rxn00927_c), EC 3.2.2.1, 3.2.2.7, 3.2.2.8
   H2O + Adenosine <-> D-Ribose + Adenine  (cytosol)
   Genes: 1304889_._3_._peg_._2240

10. Xanthosine ribohydrolase (rxn01545_c), EC 3.2.2.1, 3.2.2.8
   H2O + Xanthosine <-> D-Ribose + XAN  (cytosol)
   Genes: 1304889_._3_._peg_._2240

11. Inosine ribohydrolase (rxn01299_c), EC 3.2.2.1, 3.2.2.2, 3.2.2.8
   H2O + Inosine <-> D-Ribose + HYXN  (cytosol)
   Genes: 1304889_._3_._peg_._2240

12. Guanosine ribohydrolase (rxn01226_c), EC 3.2.2.1, 3.2.2.8
   H2O + Guanosine <-> D-Ribose + Guanine  (cytosol)
   Genes: 1304889_._3_._peg_._2240

13. GMP:diphosphate 5-phospho-alpha-D-ribosyltransferase (rxn00915_c), EC 2.4.2.22, 2.4.2.7, 2.4.2.8
   PRPP + Guanine -> PPi + H+ + GMP  (cytosol)
   Genes: 1304889_._3_._peg_._479

14. inosine-5'-phosphate:NADP+ oxidoreductase (aminating) (rxn00837_c), EC 1.6.6.8, 1.7.1.7
   NADPH + 2 H+ + GMP -> NADP + NH3 + IMP  (cytosol)
   Genes: 1304889_._3_._peg_._2823

15. IMP:L-aspartate ligase (GDP-forming) (rxn00838_c), EC 6.3.4.4
   GTP + L-Aspartate + IMP -> Phosphate + GDP + 2 H+ + Adenylosuccinate  (cytosol)
   Genes: 1304889_._3_._peg_._2822

16. N6-(1,2-dicarboxyethyl)AMP AMP-lyase (fumarate-forming) (rxn00800_c), EC 4.3.2.2
   Adenylosuccinate <-> AMP + Fumarate  (cytosol)
   Genes: 1304889_._3_._peg_._2821 or 1304889_._3_._peg_._2821

17. 1-(5'-Phosphoribosyl)-5-amino-4-(N-succinocarboxamide)-imidazole AMP-lyase (rxn03136_c), EC 4.3.2.2
   SAICAR <-> H+ + Fumarate + AICAR  (cytosol)
   Genes: 1304889_._3_._peg_._2821 or 1304889_._3_._peg_._2821

18. 10-Formyltetrahydrofolate:5'-phosphoribosyl-5-amino-4-imidazolecarboxamide formyltransferase (rxn03137_c), EC 2.1.2.3
   10-Formyltetrahydrofolate + AICAR <-> Tetrahydrofolate + FAICAR  (cytosol)
   Genes: 1304889_._3_._peg_._2342 and 1304889_._3_._peg_._2342

19. 10-Formyltetrahydrofolate:5'-phosphoribosylglycinamide formyltransferase (rxn03004_c), EC 2.1.2.2
   10-Formyltetrahydrofolate + GAR <-> H+ + Tetrahydrofolate + N-Formyl-GAR  (cytosol)
   Genes: 1304889_._3_._peg_._2343 or 1304889_._3_._peg_._2343

20. 5'-Phosphoribosylformylglycinamide:L-glutamine amido-ligase (ADP-forming) (rxn03084_c), EC 6.3.5.3
   H2O + ATP + L-Glutamine + N-Formyl-GAR -> ADP + Phosphate + L-Glutamate + H+ + 5'-Phosphoribosylformylglycinamidine  (cytosol)
   Genes: 1304889_._3_._peg_._2346 and 1304889_._3_._peg_._2347 and 1304889_._3_._peg_._2348

21. 2-(Formamido)-N1-(5-phosphoribosyl)acetamidine cyclo-ligase (ADP-forming) (rxn02937_c), EC 6.3.3.1
   ATP + 5'-Phosphoribosylformylglycinamidine <-> ADP + Phosphate + H+ + AIR  (cytosol)
   Genes: 1304889_._3_._peg_._2344 or 1304889_._3_._peg_._2344

22. IMP 1,2-hydrolase (decyclizing) (rxn00832_c), EC 2.1.2.3, 3.5.4.10
   H2O + IMP <-> FAICAR  (cytosol)
   Genes: 1304889_._3_._peg_._2342 and 1304889_._3_._peg_._2342

23. IMP:NAD+ oxidoreductase (rxn00834_c), EC 1.1.1.205
   H2O + NAD + IMP <-> NADH + H+ + XMP  (cytosol)
   Genes: 1304889_._3_._peg_._2759

24. ATP:GMP phosphotransferase (rxn00239_c), EC 2.7.4.8
   ATP + H+ + GMP <-> ADP + GDP  (cytosol)
   Genes: 1304889_._3_._peg_._1412 or 1304889_._3_._peg_._1412

25. IMP:diphosphate phospho-D-ribosyltransferase (rxn00836_c), EC 2.4.2.8
   PRPP + HYXN -> PPi + H+ + IMP  (cytosol)
   Genes: 1304889_._3_._peg_._479

26. XMP:pyrophosphate phosphoribosyltransferase (rxn01544_c), EC 2.4.2.22, 2.4.2.8
   PRPP + XAN -> PPi + H+ + XMP  (cytosol)
   Genes: 1304889_._3_._peg_._479 or 1304889_._3_._peg_._946

27. Adenine aminohydrolase (rxn00926_c), EC 3.5.4.2
   H2O + H+ + Adenine -> NH3 + HYXN  (cytosol)
   Genes: 1304889_._3_._peg_._2873

28. AMP:diphosphate phospho-D-ribosyltransferase (rxn00139_c), EC 2.4.2.7, 2.4.2.8
   PRPP + Adenine -> PPi + AMP + H+  (cytosol)
   Genes: 1304889_._3_._peg_._1127 or 1304889_._3_._peg_._1821

29. 5-phosphoribosylamine:diphosphate phospho-alpha-D-ribosyltransferase (glutamate-amidating) (rxn00790_c), EC 2.4.2.14
   H2O + L-Glutamine + PRPP -> PPi + L-Glutamate + H+ + 5-Phosphoribosylamine  (cytosol)
   Genes: 1304889_._3_._peg_._2345 or 1304889_._3_._peg_._1448

30. 5-Phospho-D-ribosylamine:glycine ligase (ADP-forming) (rxn02895_c), EC 6.3.4.13
   ATP + Glycine + 5-Phosphoribosylamine -> ADP + Phosphate + H+ + GAR  (cytosol)
   Genes: 1304889_._3_._peg_._2341

31. ATP:GDP phosphotransferase (rxn00237_c), EC 2.7.4.6
   ATP + GDP <-> ADP + GTP  (cytosol)
   Genes: 1304889_._3_._peg_._214

32. 1-(5-Phosphoribosyl)-5-amino-4-carboxyimidazole:L-aspartate ligase (ADP-forming) (rxn03147_c), EC 6.3.2.6
   ATP + L-Aspartate + 5'-Phosphoribosyl-4-carboxy-5-aminoimidazole -> ADP + Phosphate + H+ + SAICAR  (cytosol)
   Genes: 1304889_._3_._peg_._2349 or 1304889_._3_._peg_._2344

33. ATP:IDP phosphotransferase (rxn00515_c), EC 2.7.4.6
   ATP + IDP <-> ADP + ITP  (cytosol)
   Genes: 1304889_._3_._peg_._214

34. ADPribose ribophosphohydrolase (rxn00775_c), EC 3.6.1.-, 3.6.1.13, 3.6.1.21
   H2O + ADPribose -> AMP + 2 H+ + ribose-5-phosphate  (cytosol)
   Genes: 1304889_._3_._peg_._1901

35. ATP:deoxyadenosine 5'-phosphotransferase (rxn01508_c), EC 2.7.1.76
   ATP + Deoxyadenosine <-> ADP + H+ + dAMP  (cytosol)
   Genes: (1304889_._3_._peg_._1160 or 1304889_._3_._peg_._836) and (1304889_._3_._peg_._1160 or 1304889_._3_._peg_._836)

36. ATP:dAMP phosphotransferase (rxn01127_c), EC 2.7.4.11, 2.7.4.3
   ATP + H+ + dAMP <-> ADP + dADP  (cytosol)
   Genes: 1304889_._3_._peg_._871

37. ATP:dADP phosphotransferase (rxn00839_c), EC 2.7.4.6
   ATP + dADP <-> ADP + dATP  (cytosol)
   Genes: 1304889_._3_._peg_._214

38. 2'-Deoxyadenosine 5'-diphosphate:oxidized-thioredoxin 2'-oxidoreductase (rxn05231_c), EC 1.17.4.1
   ADP + trdrd -> H2O + dADP + trdox  (cytosol)
   Genes: (1304889_._3_._peg_._2307 or 1304889_._3_._peg_._3440) and (1304889_._3_._peg_._3437 or 1304889_._3_._peg_._549) and (1304889_._3_._peg_._3439 or 1304889_._3_._peg_._550)

39. ATP:GTP 3'-diphosphotransferase (rxn00303_c), EC 2.7.6.5
   ATP + GTP <-> AMP + 2 H+ + Guanosine 5'-triphosphate,3'-diphosphate  (cytosol)
   Genes: 1304889_._3_._peg_._1744 or (1304889_._3_._peg_._1938 or 1304889_._3_._peg_._261)

40. 2',3'-Cyclic AMP 3'-nucleotidohydrolase (rxn02521_c), EC 3.1.4.16
   H2O + 2',3'-Cyclic AMP -> H+ + 3'-AMP  (cytosol)
   Genes: 1304889_._3_._peg_._2913

41. 2',3'-Cyclic GMP 3'-nucleotidohydrolase (rxn03483_c), EC 3.1.4.16
   H2O + 2',3'-Cyclic GMP -> H+ + Gp  (cytosol)
   Genes: 1304889_._3_._peg_._2913

42. ATP:adenosine 5'-phosphotransferase (rxn00134_c), EC 2.7.1.20, 2.7.1.74
   ATP + Adenosine <-> ADP + AMP + H+  (cytosol)
   Genes: 1304889_._3_._peg_._1322

43. 2'-Deoxyguanosine 5'-diphosphate:oxidized-thioredoxin 2'-oxidoreductase (rxn05233_c), EC 1.17.4.1
   GDP + trdrd -> H2O + dGDP + trdox  (cytosol)
   Genes: (1304889_._3_._peg_._2307 or 1304889_._3_._peg_._3440) and (1304889_._3_._peg_._3437 or 1304889_._3_._peg_._549) and (1304889_._3_._peg_._3439 or 1304889_._3_._peg_._550)

44. 5-Hydroxyisourate amidohydrolase (rxn04453_c), EC 3.5.2.17
   H2O + 5-Hydroxyisourate -> H+ + 5-Hydroxy-2-oxo-4-ureido-2,5-dihydro-1H-imidazole-5-carboxylate  (cytosol)
   Genes: 1304889_._3_._peg_._2330

45. rxn04457 (rxn04457_c)
   5-Hydroxy-2-oxo-4-ureido-2,5-dihydro-1H-imidazole-5-carboxylate -> CO2 + (R)-Allantoin  (cytosol)

46. 2'-Deoxyadenosine 5'-triphosphate:oxydized-thioredoxin 2'-oxidoreductase (rxn05232_c), EC 1.17.4.2
   ATP + trdrd -> H2O + dATP + trdox  (cytosol)
   Genes: 1304889_._3_._peg_._2520

Genes: 1304889_._3_._peg_._479, 1304889_._3_._peg_._387, 1304889_._3_._peg_._735, 1304889_._3_._peg_._2821, 1304889_._3_._peg_._1200, 1304889_._3_._peg_._1744, 1304889_._3_._peg_._2823, 1304889_._3_._peg_._871, 1304889_._3_._peg_._2873, 1304889_._3_._peg_._2520, 1304889_._3_._peg_._1160, 1304889_._3_._peg_._836, 1304889_._3_._peg_._2240, 1304889_._3_._peg_._1127, 1304889_._3_._peg_._1821, 1304889_._3_._peg_._2345, 1304889_._3_._peg_._1448, 1304889_._3_._peg_._214, 1304889_._3_._peg_._2822, 1304889_._3_._peg_._1412, 1304889_._3_._peg_._2349, 1304889_._3_._peg_._2344, 1304889_._3_._peg_._946, 1304889_._3_._peg_._2342, 1304889_._3_._peg_._1901, 1304889_._3_._peg_._2341, 1304889_._3_._peg_._2307, 1304889_._3_._peg_._3440, 1304889_._3_._peg_._3437, 1304889_._3_._peg_._549, 1304889_._3_._peg_._3439, 1304889_._3_._peg_._550, 1304889_._3_._peg_._1938, 1304889_._3_._peg_._261, 1304889_._3_._peg_._2913, 1304889_._3_._peg_._2759, 1304889_._3_._peg_._2346, 1304889_._3_._peg_._2347, 1304889_._3_._peg_._2348, 1304889_._3_._peg_._1322, 1304889_._3_._peg_._2330, 1304889_._3_._peg_._2343